Vitamins and Cofactor Biosynthesis in an organism or community that the file does not name
Subsystem of LF_bin_15_pep (JianfengLiu1/Biohydrogen_GEMs_iMeta), a genome-scale metabolic model of an organism or community that the file does not name. It holds 4 reactions and 3 genes.
The model file names no subsystems; reactions are grouped by the subsystem or pathway that their identifiers have in BiGG, VMH, KEGG or MetaCyc, so a group may be only a fragment of its pathway.

1. Adenosylcobinamide-phosphate synthase, EC 6.3.1.10
   Adenosyl-cobyric acid + 1-Aminopropan-2-ol + ATP -> Adenosyl cobinamide + ADP + H+ + Phosphate  (cytosol)
   Genes: LF_bin_15_GM002280
   KEGG R07302; MetaNetX MNXR95438

2. Adenosylcobinamide-phosphate synthase, EC 6.3.1.10
   Adenosyl-cobyric acid + D-1-Aminopropan-2-ol O-phosphate + ATP -> Adenosyl cobinamide phosphate + ADP + H+ + Phosphate  (cytosol)
   Genes: LF_bin_15_GM002280
   Rhea 21896, 21897; KEGG R06529; MetaNetX MNXR95439

3. 5,10-methylenetetrahydrofolate reductase (FADH2), EC 1.7.99.5
   FADH2 + H+ + 5,10-Methylenetetrahydrofolate -> 5-Methyltetrahydrofolate + FAD  (cytosol)
   Genes: LF_bin_15_GM001547
   MetaNetX MNXR101753

4. Phosphopantothenate-cysteine ligase, EC 6.3.2.5
   D-4'-Phosphopantothenate + CTP + L-Cysteine -> N-((R)-4-Phosphopantothenoyl)-L-cysteine + CDP + H+ + Phosphate  (cytosol)
   Genes: LF_bin_15_GM002256
   MetaNetX MNXR103118

Genes: LF_bin_15_GM002280, LF_bin_15_GM001547, LF_bin_15_GM002256